EMBL GEMs Bradyrhizobium diazoefficiens USDA 110: NAD Metabolism
Organism: Bradyrhizobium diazoefficiens USDA 110
4 reactions and 3 genes.
The model file names no subsystems; reactions are grouped by the subsystem or pathway that their identifiers have in BiGG, VMH, KEGG or MetaCyc, so a group may be only a fragment of its pathway.

- ATP + Deamino-NAD+ + L-Glutamine + H2O → AMP + L-Glutamate + H+ + NAD+ + Diphosphate in the cytosol. Nicotinate-mononucleotide adenylyltransferase (EC 6.3.5.1), encoded by NP_770420.1 or NP_771187.1.
- H2O + NMN → Phosphate + N Ribosylnicotinamide C11H15N2O5 in the cytosol. Nicotinamide ribonucleotide phosphohydrolase (EC 3.1.3.5), encoded by NP_770155.1.
- ATP + Nicotinate D-ribonucleoside → ADP + H+ + Nicotinate D-ribonucleotide in the cytosol. Nicotinate D-ribonucleotide synthase (ATP) (EC 2.7.1.173), encoded by NP_770155.1.
- H2O + Nicotinate D-ribonucleotide → Phosphate + Nicotinate D-ribonucleoside in the cytosol. 5'-nucleotidase (EC 3.1.3.5), no gene assigned.